One subsystem of Shewanella_baltica_S4_bc04__testmultiplegenomes_RAST_fbamodel_SEED_model (TheMEMOLab/SalmonMicrobialGenomeAtlas_SMGA), a genome-scale metabolic model of Shewanella baltica: 4 reactions and 13 genes.
The model file names no subsystems; reactions are grouped by the subsystem or pathway that their identifiers have in BiGG, VMH, KEGG or MetaCyc, so a group may be only a fragment of its pathway.

1. glycerol NAD plus 2 oxidoreductase, EC 1.1.1.6
   NAD + Glycerol ⇌ NADH + H+ + Glycerone  (cytosol_0)
   Genes: Shewanella_baltica_S4_bc04__testmultiplegenomes.RAST.CDS.4589 or Shewanella_baltica_S4_bc04__testmultiplegenomes.RAST.CDS.4590

2. ATP:glycerol 3-phosphotransferase, EC 2.7.1.30
   ATP + Glycerol → ADP + H+ + Glycerol-3-phosphate  (cytosol_0)
   Genes: Shewanella_baltica_S4_bc04__testmultiplegenomes.RAST.CDS.5341

3. Glycerol:NAD+ oxidoreductase, EC 1.1.1.-, 1.1.1.1, 1.1.1.21
   NAD + Glycerol ⇌ NADH + H+ + D-Glyceraldehyde  (cytosol_0)
   Genes: Shewanella_baltica_S4_bc04__testmultiplegenomes.RAST.CDS.3219 or Shewanella_baltica_S4_bc04__testmultiplegenomes.RAST.CDS.2720 or Shewanella_baltica_S4_bc04__testmultiplegenomes.RAST.CDS.2721 or Shewanella_baltica_S4_bc04__testmultiplegenomes.RAST.CDS.1700 or Shewanella_baltica_S4_bc04__testmultiplegenomes.RAST.CDS.3218 or Shewanella_baltica_S4_bc04__testmultiplegenomes.RAST.CDS.2719 or Shewanella_baltica_S4_bc04__testmultiplegenomes.RAST.CDS.3217

4. D-Glyceraldehyde:NAD+ oxidoreductase, EC 1.2.1.3
   H2O + NAD + D-Glyceraldehyde → NADH + 2 H+ + Glycerate  (cytosol_0)
   Genes: Shewanella_baltica_S4_bc04__testmultiplegenomes.RAST.CDS.4559 or Shewanella_baltica_S4_bc04__testmultiplegenomes.RAST.CDS.5557 or Shewanella_baltica_S4_bc04__testmultiplegenomes.RAST.CDS.4558

Subsystem: Glycerolipid metabolism